Glycolysis / Gluconeogenesis in Achromobacter
Subsystem of Bordetella_SEED_model (cristalzucsd/Achromobacter_xylosoxidans), a genome-scale metabolic model of Achromobacter. It holds 20 reactions and 46 genes.
The model file names no subsystems; reactions are grouped by the subsystem or pathway that their identifiers have in BiGG, VMH, KEGG or MetaCyc, so a group may be only a fragment of its pathway.

1. ITP oxaloacetate carboxy lyase adding ITP phosphoenolpyruvate forming, EC 4.1.1.32
   Oxaloacetate + ITP <=> CO2 + Phosphoenolpyruvate + IDP  (cytosol_0)
   Genes: fig|222.273.peg.3933

2. ATP pyruvate 2 O phosphotransferase, EC 2.7.1.40
   ATP + Pyruvate <=> ADP + Phosphoenolpyruvate + H+  (cytosol_0)
   Genes: fig|222.273.peg.955

3. 2 phospho D glycerate hydro lyase phosphoenolpyruvate forming, EC 4.2.1.11
   2-Phospho-D-glycerate <=> H2O + Phosphoenolpyruvate  (cytosol_0)
   Genes: fig|222.273.peg.1462 or fig|222.273.peg.3508

4. GTP oxaloacetate carboxy lyase adding GTPphosphoenolpyruvate forming, EC 4.1.1.32
   Oxaloacetate + GTP => CO2 + GDP + Phosphoenolpyruvate  (cytosol_0)
   Genes: fig|222.273.peg.2344 or fig|222.273.peg.3933

5. (S)-Lactate:NAD+ oxidoreductase, EC 1.1.1.27
   NAD + L-Lactate <=> NADH + Pyruvate + H+  (cytosol_0)
   Genes: (fig|222.273.peg.20 or fig|222.273.peg.3723 or fig|222.273.peg.2358 or fig|222.273.peg.3125 or fig|222.273.peg.5551) or (fig|222.273.peg.5551 or fig|222.273.peg.3125 or fig|222.273.peg.20 or fig|222.273.peg.2358 or fig|222.273.peg.3723)

6. pyruvate thiamin diphosphate acetaldehydetransferase decarboxylating, EC 1.2.4.1, 2.2.1.6, 4.1.1.1
   Pyruvate + TPP + H+ => CO2 + 2-Hydroxyethyl-ThPP  (cytosol_0)
   Genes: ((fig|222.273.peg.1219 or fig|222.273.peg.1218) and fig|222.273.peg.1220) or (fig|222.273.peg.1491 or fig|222.273.peg.2555 or fig|222.273.peg.2554 or fig|222.273.peg.2325 or fig|222.273.peg.2324)

7. 2-(alpha-Hydroxyethyl)thiamine diphosphate:lipoamide, EC 1.2.4.1
   Lipoamide + 2-Hydroxyethyl-ThPP <=> TPP + S-Acetyldihydrolipoamide  (cytosol_0)
   Genes: fig|222.273.peg.2324 or fig|222.273.peg.2325 or fig|222.273.peg.1491 or fig|222.273.peg.2555 or fig|222.273.peg.2554

8. acetyl-CoA:enzyme N6-(dihydrolipoyl)lysine S-acetyltransferase, EC 2.3.1.12
   Acetyl-CoA + Dihydrolipoamide <=> CoA + S-Acetyldihydrolipoamide  (cytosol_0)
   Genes: fig|222.273.peg.5586 or fig|222.273.peg.2556

9. D-Glucose-1-phosphate:D-glucose-1-phosphate 6-phosphotransferase, EC 2.7.1.41
   2 H+ + 2 Glucose-1-phosphate <=> D-Glucose + alpha-D-glucose-1,6-biphosphate  (cytosol_0)
   Genes: fig|222.273.peg.1039

10. 2-Phospho-D-glycerate 2,3-phosphomutase, EC 5.4.2.1, 5.4.2.11, 5.4.2.12
   2-Phospho-D-glycerate <=> 3-Phosphoglycerate  (cytosol_0)
   Genes: fig|222.273.peg.5688

11. ATP:3-phospho-D-glycerate 1-phosphotransferase, EC 2.7.2.3
   ATP + 3-Phosphoglycerate <=> ADP + 1,3-Bisphospho-D-glycerate  (cytosol_0)
   Genes: fig|222.273.peg.4912

12. D-Glyceraldehyde-3-phosphate:NAD+ oxidoreductase(phosphorylating), EC 1.2.1.12, 1.2.1.59
   NAD + Phosphate + Glyceraldehyde3-phosphate <=> NADH + H+ + 1,3-Bisphospho-D-glycerate  (cytosol_0)
   Genes: fig|222.273.peg.4913

13. 3 phospho D glycerate 1 2 phosphomutase, EC 5.4.2.1, 5.4.2.4
   H+ + 1,3-Bisphospho-D-glycerate <=> DPG  (cytosol_0)
   Genes: fig|222.273.peg.5351 or fig|222.273.peg.4343

14. D-Glyceraldehyde-3-phosphate:NADP+ oxidoreductase(phosphorylating), EC 1.2.1.13, 1.2.1.59
   NADPH + H+ + 1,3-Bisphospho-D-glycerate => NADP + Phosphate + Glyceraldehyde3-phosphate  (cytosol_0)
   Genes: fig|222.273.peg.4337

15. D glyceraldehyde 3 phosphate aldose ketose isomerase, EC 5.3.1.1
   Glyceraldehyde3-phosphate <=> Glycerone-phosphate  (cytosol_0)
   Genes: fig|222.273.peg.1246

16. Ethanol:NAD+ oxidoreductase, EC 1.1.1.1, 1.1.1.71
   NAD + Ethanol <=> NADH + H+ + Acetaldehyde  (cytosol_0)
   Genes: (fig|222.273.peg.4820 or fig|222.273.peg.2360 or fig|222.273.peg.6042 or fig|222.273.peg.4225 or fig|222.273.peg.3134) or (fig|222.273.peg.2360 or fig|222.273.peg.4820 or fig|222.273.peg.6042 or fig|222.273.peg.3134 or fig|222.273.peg.4225)

17. Acetaldehyde:NAD+ oxidoreductase, EC 1.2.1.3, 1.2.1.5
   H2O + NAD + Acetaldehyde => NADH + Acetate + 2 H+  (cytosol_0)
   Genes: fig|222.273.peg.394 or fig|222.273.peg.395 or fig|222.273.peg.2184 or fig|222.273.peg.2482 or fig|222.273.peg.345 or fig|222.273.peg.5480 or fig|222.273.peg.393 or fig|222.273.peg.6043

18. alpha-D-Glucose 1-phosphate 1,6-phosphomutase, EC 5.4.2.2, 5.4.2.5
   Glucose-1-phosphate <=> D-glucose-6-phosphate  (cytosol_0)
   Genes: fig|222.273.peg.4343 or fig|222.273.peg.5351

19. alpha-D-Glucose 6-phosphate ketol-isomerase, EC 5.1.3.15, 5.3.1.9
   D-glucose-6-phosphate <=> beta-D-Glucose 6-phosphate  (cytosol_0)
   Genes: fig|222.273.peg.5352 or fig|222.273.peg.5270 or fig|222.273.peg.4342 or fig|222.273.peg.2960 or fig|222.273.peg.5269

20. beta-D-Glucose 6-phosphate ketol-isomerase, EC 5.3.1.9
   beta-D-Glucose 6-phosphate <=> D-fructose-6-phosphate  (cytosol_0)
   Genes: fig|222.273.peg.5269 or fig|222.273.peg.2960 or fig|222.273.peg.4342 or fig|222.273.peg.5352 or fig|222.273.peg.5270

Genes: fig|222.273.peg.2324, fig|222.273.peg.2325, fig|222.273.peg.1491, fig|222.273.peg.2555, fig|222.273.peg.2554, fig|222.273.peg.3933, fig|222.273.peg.955, fig|222.273.peg.4913, fig|222.273.peg.394, fig|222.273.peg.395, fig|222.273.peg.2184, fig|222.273.peg.2482, fig|222.273.peg.345, fig|222.273.peg.5480, fig|222.273.peg.393, fig|222.273.peg.6043, fig|222.273.peg.2344, fig|222.273.peg.5269, fig|222.273.peg.2960, fig|222.273.peg.4342, fig|222.273.peg.5352, fig|222.273.peg.5270, fig|222.273.peg.20, fig|222.273.peg.3723, fig|222.273.peg.2358, fig|222.273.peg.3125, fig|222.273.peg.5551, fig|222.273.peg.1246, fig|222.273.peg.5586, fig|222.273.peg.2556, fig|222.273.peg.1039, fig|222.273.peg.4912, fig|222.273.peg.5688, fig|222.273.peg.4820, fig|222.273.peg.2360, fig|222.273.peg.6042, fig|222.273.peg.4225, fig|222.273.peg.3134, fig|222.273.peg.1219, fig|222.273.peg.1218, fig|222.273.peg.1220, fig|222.273.peg.1462, fig|222.273.peg.3508, fig|222.273.peg.5351, fig|222.273.peg.4343, fig|222.273.peg.4337